AGORA 1.03 Cetobacterium somerae ATCC BAA-47401: Vitamin B12 metabolism
Organism: Cetobacterium somerae ATCC BAA-47401
30 reactions and 21 genes.

1. adenosylcobyric acid synthase (glutamine-hydrolysing) (ADCYRS), EC 6.3.5.10
   Adenosyl cobyrinate diamide + 4 ATP + 4 L-glutamine + 4 Water => adenosyl-cobyric acid + 4 ADP + 4 L-glutamate(1-) + 4 proton + 4 hydrogenphosphate  (cytosol)
   Genes: g.209858.CDS.349

2. adenosylcobinamide-phosphate synthase (ADCPS1), EC 6.3.1.10
   adenosyl-cobyric acid + 1-Aminopropan-2-ol + ATP => Adenosyl cobinamide + ADP + proton + hydrogenphosphate  (cytosol)
   Genes: g.209858.CDS.154

3. Adenosyl cobinamide kinase (ADOCBIK), EC 2.7.1.156
   Adenosyl cobinamide + ATP => Adenosyl cobinamide phosphate + ADP + proton  (cytosol)
   Genes: g.209858.CDS.1039

4. Adenosyl cobinamide phosphate guanyltransferase (ACBIPGT), EC 2.7.7.62
   Adenosyl cobinamide phosphate + GTP + proton => Adenosine-GDP-cobinamide + Diphosphate  (cytosol)
   Genes: g.209858.CDS.1039

5. Adenosylcobalamin 5-phosphate synthase (ADOCBLS), EC 2.7.8.26
   Adenosine-GDP-cobinamide + N1-(alpha-D-ribosyl)-5,6-dimethylbenzimidazole => Adenosylcobalamin + GMP + proton  (cytosol)
   Genes: g.209858.CDS.1209

6. Adenosyl cobinamide kinase (GTP) (ADOCBIK2)
   Adenosyl cobinamide + GTP => Adenosyl cobinamide phosphate + GDP + proton  (cytosol)
   Genes: g.209858.CDS.1039

7. Cobinamide adenyltransferase (CBIAT), EC 2.5.1.17
   ATP + Cobinamide + proton <=> Adenosyl cobinamide + triphosphate(5-)  (cytosol)
   Genes: unknown gene

8. adenosylcobinamide-phosphate synthase (ADCPS2), EC 6.3.1.10
   adenosyl-cobyric acid + D-1-Aminopropan-2-ol O-phosphate + ATP => Adenosyl cobinamide phosphate + ADP + proton + hydrogenphosphate  (cytosol)
   Genes: g.209858.CDS.154

9. precorrin-3B C17-methyltransferase (PC17M), EC 2.1.1.131
   S-Adenosyl-L-methionine + Precorrin 3B => S-Adenosyl-L-homocysteine + 3 proton + Precorrin 4  (cytosol)
   Genes: g.209858.CDS.277

10. S adenosyl L methionine precorrin 1 C methyltransferase (P1CM)
   S-Adenosyl-L-methionine + Precorrin 1 <=> S-Adenosyl-L-homocysteine + dihydrosirohydrochlorin  (cytosol)
   Genes: g.209858.CDS.1657

11. S adenosyl L methionine uroporphyrinogen III C methyltransferase (UPP3MT3)
   S-Adenosyl-L-methionine + Uroporphyrinogen III <=> S-Adenosyl-L-homocysteine + proton + Precorrin 1  (cytosol)
   Genes: g.209858.CDS.1657

12. precorrin-2 C20-methyltransferase (PC20M), EC 2.1.1.130
   S-Adenosyl-L-methionine + dihydrosirohydrochlorin => S-Adenosyl-L-homocysteine + proton + Precorrin 3 A  (cytosol)
   Genes: g.209858.CDS.254

13. precorrin-4 C11-methyltransferase (PC11M), EC 2.1.1.133
   S-Adenosyl-L-methionine + Precorrin 4 => S-Adenosyl-L-homocysteine + proton + Precorrin 5  (cytosol)
   Genes: g.209858.CDS.658

14. precorrin-6A reductase (PC6AR), EC 1.3.1.54
   proton + Nicotinamide adenine dinucleotide phosphate - reduced + Precorrin 6A => Nicotinamide adenine dinucleotide phosphate + Precorrin 6B  (cytosol)
   Genes: g.209858.CDS.544

15. precorrin-6Y C5,15-methyltransferase (decarboxylating) (PC6YM), EC 2.1.1.132
   2 S-Adenosyl-L-methionine + Precorrin 6B => 2 S-Adenosyl-L-homocysteine + carbon dioxide + 2 proton + Precorrin 8  (cytosol)
   Genes: g.209858.CDS.301 or g.209858.CDS.394

16. precorrin-8X methylmutase (PC8XM), EC 5.4.99.61
   proton + Precorrin 8 => Hydrogenobyrinate  (cytosol)
   Genes: g.209858.CDS.813

17. Hydrogenobyrinate  <=> Hydrogenobyrinate a,c diamide (R05224)
   2 ATP + 2 L-glutamine + Water + Hydrogenobyrinate => 2 ADP + 2 L-glutamate(1-) + proton + Hydrogenobyrinate a,c diamide + Diphosphate  (cytosol)
   Genes: g.209858.CDS.884

18. alpha-ribazole 5-phosphate phosphatase (RZ5PP), EC 3.1.3.73
   N1-(5-Phospho-alpha-D-ribosyl)-5,6-dimethylbenzimidazole + Water => hydrogenphosphate + N1-(alpha-D-ribosyl)-5,6-dimethylbenzimidazole  (cytosol)
   Genes: g.209858.CDS.1858

19. sirohydrochlorin cobaltochelatase, irreversible (SHCHCC2)
   Co2+ + sirohydrochlorin => cobalt-precorrin 2 + proton  (cytosol)
   Genes: g.209858.CDS.796 or g.209858.CDS.2220

20. precorrin-2 C20-methyltransferase (CPC2MT), EC 2.1.1.151
   S-Adenosyl-L-methionine + cobalt-precorrin 2 => S-Adenosyl-L-homocysteine + cobalt-precorrin 3 + proton  (cytosol)
   Genes: g.209858.CDS.254

21. precorrin-3B C17-methyltransferase (CPC3MT), EC 2.1.1.131
   S-Adenosyl-L-methionine + cobalt-precorrin 3 => S-Adenosyl-L-homocysteine + cobalt-precorrin 4  (cytosol)
   Genes: g.209858.CDS.277

22. precorrin-4 C11-methyltransferase (CPC4MT), EC 2.1.1.133
   S-Adenosyl-L-methionine + cobalt-precorrin 4 => S-Adenosyl-L-homocysteine + cobalt-precorrin 5 + proton  (cytosol)
   Genes: g.209858.CDS.658

23. Precorrin-5 C1-methyltransferase, step 1 (CPC5MT1)
   cobalt-precorrin 5 + Water => acetaldehyde + Cobalt-precorrin-5b + proton  (cytosol)
   Genes: g.209858.CDS.143

24. Precorrin-5 C1-methyltransferase, step 2 (CPC5MT2)
   S-Adenosyl-L-methionine + Cobalt-precorrin-5b => S-Adenosyl-L-homocysteine + cobalt-precorrin 6  (cytosol)
   Genes: g.209858.CDS.674

25. precorrin-6A reductase (CPC6R), EC 1.3.1.54
   cobalt-precorrin 6 + proton + Nicotinamide adenine dinucleotide phosphate - reduced => cobalt-dihydro-precorrin 6 + Nicotinamide adenine dinucleotide phosphate  (cytosol)
   Genes: g.209858.CDS.544

26. precorrin-6Y C5,15-methyltransferase (decarboxylating) (CPC6MT), EC 2.1.1.132
   2 S-Adenosyl-L-methionine + cobalt-dihydro-precorrin 6 => 2 S-Adenosyl-L-homocysteine + carbon dioxide + cobalt-precorrin 8 + proton  (cytosol)
   Genes: g.209858.CDS.301

27. precorrin-8X methylmutase (CPC8MM), EC 5.4.99.60
   cobalt-precorrin 8 <=> Cobyrinate  (cytosol)
   Genes: g.209858.CDS.813

28. Cob(II)yrinate a,c-diamide synthase (glutamine-hydrolysing) (CYRDAS)
   2 ATP + Cobyrinate + 2 L-glutamine + Water => 2 ADP + Cob(II)yrinate a,c diamide + 2 L-glutamate(1-) + proton + Diphosphate  (cytosol)
   Genes: g.209858.CDS.884

29. sirohydrochlorin ferrochelatase (SHCHF), EC 4.99.1.4
   Fe2+ + sirohydrochlorin => 3 proton + Siroheme  (cytosol)
   Genes: g.209858.CDS.1727

30. threonine-phosphate decarboxylase (THRPD)
   proton + L-Threonine O-3-phosphate => D-1-Aminopropan-2-ol O-phosphate + carbon dioxide  (cytosol)
   Genes: g.209858.CDS.1066 or g.209858.CDS.100

Genes: g.209858.CDS.1039, g.209858.CDS.154, g.209858.CDS.349, g.209858.CDS.1209, g.209858.CDS.254, g.209858.CDS.277, g.209858.CDS.658, g.209858.CDS.143, g.209858.CDS.674, g.209858.CDS.301, g.209858.CDS.544, g.209858.CDS.813, g.209858.CDS.884, g.209858.CDS.1657, g.209858.CDS.394, g.209858.CDS.1858, g.209858.CDS.796, g.209858.CDS.2220, g.209858.CDS.1727, g.209858.CDS.1066, g.209858.CDS.100